Citrate cycle (TCA cycle) - Brucella anthropi ATCC 49188
KEGG pathway oan00020
Organism: Brucella anthropi ATCC 49188 (Prokaryotes > Bacteria > Alphaproteobacteria > Brucella)
Projected from a reference pathway through KEGG orthologs, so not all of it need apply to this organism.
Class: Metabolism > Carbohydrate metabolism

The citrate cycle (TCA cycle, Krebs cycle) is an important aerobic pathway for the final steps of the oxidation of carbohydrates and fatty acids. The cycle starts with acetyl-CoA, the activated form of acetate, derived from glycolysis and pyruvate oxidation for carbohydrates and from beta oxidation of fatty acids. The two-carbon acetyl group in acetyl-CoA is transferred to the four-carbon compound of oxaloacetate to form the six-carbon compound of citrate. In a series of reactions two carbons in citrate are oxidized to CO2 and the reaction pathway supplies NADH for use in the oxidative phosphorylation and other metabolic processes. The pathway also supplies important precursor metabolites including 2-oxoglutarate. At the end of the cycle the remaining four-carbon part is transformed back to oxaloacetate. According to the genome sequence data, many organisms seem to lack genes for the full cycle, but contain genes for specific segments.

[Citrate cycle (TCA cycle, Krebs cycle) (module M00009, complete in this genome)]
1. Acetyl-CoA + Oxaloacetate <=> Citrate. Citrate + CoA <=> Acetyl-CoA + H2O + Oxaloacetate (R00351, EC 2.3.3.1). Catalysed by citrate synthase: Oant_2042, Oant_2102, Oant_2103.
2. Citrate <=> Isocitrate. Citrate <=> cis-Aconitate + H2O (R01325, EC 4.2.1.3). Catalysed by aconitate hydratase: Oant_0105. Then: Isocitrate <=> cis-Aconitate + H2O (R01900, EC 4.2.1.3). Catalysed by aconitate hydratase: Oant_0105. Alternatively: Citrate <=> Isocitrate (R01324, EC 4.2.1.3). Catalysed by aconitate hydratase: Oant_0105.
3. Isocitrate => 2-Oxoglutarate. Isocitrate + NADP+ <=> Oxalosuccinate + NADPH + H+ (R01899, EC 1.1.1.42). Catalysed by isocitrate dehydrogenase: Oant_1992. Then: Oxalosuccinate <=> 2-Oxoglutarate + CO2 (R00268, EC 1.1.1.42). Catalysed by isocitrate dehydrogenase: Oant_1992. Alternatively: Isocitrate + NADP+ <=> 2-Oxoglutarate + CO2 + NADPH + H+ (R00267, EC 1.1.1.42). Catalysed by isocitrate dehydrogenase: Oant_1992.
4. 2-Oxoglutarate + Enzyme N6-(lipoyl)lysine => [Dihydrolipoyllysine-residue succinyltransferase] S-succinyldihydrolipoyllysine. 2-Oxoglutarate + Thiamin diphosphate <=> 3-Carboxy-1-hydroxypropyl-ThPP + CO2 (R00621, EC 1.2.4.2). Catalysed by 2-oxoglutarate dehydrogenase E1 component: Oant_0933. Then: 3-Carboxy-1-hydroxypropyl-ThPP + Enzyme N6-(lipoyl)lysine <=> [Dihydrolipoyllysine-residue succinyltransferase] S-succinyldihydrolipoyllysine + Thiamin diphosphate (R03316, EC 1.2.4.2). Catalysed by 2-oxoglutarate dehydrogenase E1 component: Oant_0933. Alternatively: 2-Oxoglutarate + Enzyme N6-(lipoyl)lysine <=> [Dihydrolipoyllysine-residue succinyltransferase] S-succinyldihydrolipoyllysine + CO2 (R01700, EC 1.2.4.2). Catalysed by 2-oxoglutarate dehydrogenase E1 component: Oant_0933.
5. [Dihydrolipoyllysine-residue succinyltransferase] S-succinyldihydrolipoyllysine <=> Succinyl-CoA + Enzyme N6-(dihydrolipoyl)lysine. Succinyl-CoA + Enzyme N6-(dihydrolipoyl)lysine <=> CoA + [Dihydrolipoyllysine-residue succinyltransferase] S-succinyldihydrolipoyllysine (R02570, EC 2.3.1.61). Catalysed by 2-oxoglutarate dehydrogenase E2 component (dihydrolipoamide succinyltransferase): Oant_0934.
6. Enzyme N6-(dihydrolipoyl)lysine <=> Enzyme N6-(lipoyl)lysine. Enzyme N6-(dihydrolipoyl)lysine + NAD+ <=> Enzyme N6-(lipoyl)lysine + NADH + H+ (R07618, EC 1.8.1.4). Catalysed by dihydrolipoyl dehydrogenase: Oant_0938, Oant_2063, Oant_3554.
7. Succinyl-CoA <=> Succinate. ATP + Succinate + CoA <=> ADP + Orthophosphate + Succinyl-CoA (R00405, EC 6.2.1.5). Catalysed by succinyl-CoA synthetase alpha subunit: Oant_0932; succinyl-CoA synthetase beta subunit: Oant_0931. Alternatively: Succinyl-CoA + Acetate <=> Acetyl-CoA + Succinate (R10343, EC 2.8.3.18). Catalysed by succinyl-CoA:acetate CoA-transferase: Oant_2146.
8. Succinate <=> Fumarate. Quinone + Succinate <=> Hydroquinone + Fumarate (R02164, EC 1.3.5.1). Catalysed by succinate dehydrogenase flavoprotein subunit: Oant_0953; succinate dehydrogenase iron-sulfur subunit: Oant_0954; succinate dehydrogenase cytochrome b subunit: Oant_0951; succinate dehydrogenase membrane anchor subunit: Oant_0952.
9. Fumarate <=> (S)-Malate. (S)-Malate <=> Fumarate + H2O (R01082, EC 4.2.1.2). Catalysed by fumarate hydratase, class I: Oant_2225; fumarate hydratase, class II: Oant_3022.
10. (S)-Malate <=> Oxaloacetate. (S)-Malate + NAD+ <=> Oxaloacetate + NADH + H+ (R00342, EC 1.1.1.37). Catalysed by malate dehydrogenase: Oant_0930.

[Pyruvate oxidation, pyruvate => acetyl-CoA (module M00307, complete in this genome)]
1. Pyruvate + Thiamin diphosphate => 2-(alpha-Hydroxyethyl)thiamine diphosphate. Pyruvate + Thiamin diphosphate <=> 2-(alpha-Hydroxyethyl)thiamine diphosphate + CO2 (R00014, EC 1.2.4.1). Catalysed by pyruvate dehydrogenase E1 component subunit alpha: Oant_2059; pyruvate dehydrogenase E1 component subunit beta: Oant_2060; pyruvate dehydrogenase E1 component: Oant_0661.
2. 2-(alpha-Hydroxyethyl)thiamine diphosphate + Enzyme N6-(lipoyl)lysine <=> [Dihydrolipoyllysine-residue acetyltransferase] S-acetyldihydrolipoyllysine + Thiamin diphosphate (R03270, EC 1.2.4.1). Catalysed by pyruvate dehydrogenase E1 component subunit alpha: Oant_2059; pyruvate dehydrogenase E1 component subunit beta: Oant_2060; pyruvate dehydrogenase E1 component: Oant_0661.
3. [Dihydrolipoyllysine-residue acetyltransferase] S-acetyldihydrolipoyllysine <=> Acetyl-CoA + Enzyme N6-(dihydrolipoyl)lysine. Acetyl-CoA + Enzyme N6-(dihydrolipoyl)lysine <=> CoA + [Dihydrolipoyllysine-residue acetyltransferase] S-acetyldihydrolipoyllysine (R02569, EC 2.3.1.12). Catalysed by pyruvate dehydrogenase E2 component (dihydrolipoyllysine-residue acetyltransferase): Oant_2061.
- Alternative to steps 1-3: Pyruvate => Acetyl-CoA. Pyruvate + CoA + NAD+ <=> Acetyl-CoA + CO2 + NADH + H+ (R00209, EC 1.2.1.104). Catalysed by pyruvate dehydrogenase E1 component subunit alpha: Oant_2059; pyruvate dehydrogenase E1 component subunit beta: Oant_2060; pyruvate dehydrogenase E1 component: Oant_0661; dihydrolipoyl dehydrogenase: Oant_0938, Oant_2063, Oant_3554; pyruvate dehydrogenase E2 component (dihydrolipoyllysine-residue acetyltransferase): Oant_2061.
4. Enzyme N6-(dihydrolipoyl)lysine <=> Enzyme N6-(lipoyl)lysine. Reaction R07618 (Oant_0938, Oant_2063, Oant_3554), as in step 6 of module M00009.

[Further reactions]
- Oxaloacetate => Phosphoenolpyruvate. ATP + Oxaloacetate <=> ADP + Phosphoenolpyruvate + CO2 (R00341, EC 4.1.1.49). Catalysed by phosphoenolpyruvate carboxykinase (ATP): Oant_0829.
- Pyruvate => Oxaloacetate. ATP + Pyruvate + HCO3- <=> ADP + Orthophosphate + Oxaloacetate (R00344, EC 6.4.1.1). Catalysed by pyruvate carboxylase: Oant_1119, Oant_4597.

[Compounds on the reference map, across all species]
Pyruvate; Acetyl-CoA; 2-Oxoglutarate; Oxaloacetate; Succinate; Thiamin diphosphate; Phosphoenolpyruvate; Succinyl-CoA; Fumarate; (S)-Malate; Citrate; Isocitrate; cis-Aconitate; 2-(alpha-Hydroxyethyl)thiamine diphosphate; Oxalosuccinate; 3-Carboxy-1-hydroxypropyl-ThPP; Enzyme N6-(lipoyl)lysine; Enzyme N6-(dihydrolipoyl)lysine; [Dihydrolipoyllysine-residue succinyltransferase] S-succinyldihydrolipoyllysine; [Dihydrolipoyllysine-residue acetyltransferase] S-acetyldihydrolipoyllysine

[Modules complete in this genome]
- Citrate cycle, first carbon oxidation, oxaloacetate => 2-oxoglutarate (M00010)
- Citrate cycle, second carbon oxidation, 2-oxoglutarate => oxaloacetate (M00011)
- Gluconeogenesis, oxaloacetate => fructose-6P (M00003)
- Citrate cycle (TCA cycle, Krebs cycle) (M00009)
- Pyruvate oxidation, pyruvate => acetyl-CoA (M00307)

[Related pathways]
- Glycolysis / Gluconeogenesis; Ascorbate and aldarate metabolism; Fatty acid biosynthesis; Fatty acid elongation; Fatty acid degradation; Oxidative phosphorylation; Arginine biosynthesis; Alanine, aspartate and glutamate metabolism; Valine, leucine and isoleucine degradation; Tyrosine metabolism; D-Amino acid metabolism; Glyoxylate and dicarboxylate metabolism
